Caulo (uditakankananonononono/mega27-02-virtual-cell): Glyoxylate Metabolism
Organism: an organism or community that the file does not name
5 reactions and 1 gene.
The model file names no subsystems; reactions are grouped by the subsystem or pathway that their identifiers have in BiGG, VMH, KEGG or MetaCyc, so a group may be only a fragment of its pathway.

1. 4HGLSD, EC 1.2.1.88
   L 4 Hydroxyglutamate semialdehyde + H2O + NAD+ <=> L erythro 4 Hydroxyglutamate + 2 H+ + NADH  (cytosol)
   Rhea 31243, 31244; KEGG R05051; MetaNetX MNXR95015

2. Dehydroglycine Hydratase
   Dehydroglycine + H2O + H+ => Glyoxylate + Ammonium  (cytosol)
   Genes: none (spontaneous)

3. Glycolate dehydrogenase (NAD), EC 1.1.1.26, 1.1.1.29, 1.1.1.79
   Glyoxylate + H+ + NADH => Glycolate + NAD+  (cytosol)
   Genes: CCNA_02230
   Rhea 18229, 18230; KEGG R00717; MetaNetX MNXR100331

4. Glycolate dehydrogenase (NADP), EC 1.1.1.79
   Glyoxylate + H+ + NADPH => Glycolate + NADP+  (cytosol)
   Genes: CCNA_02230
   Rhea 10992, 10993; KEGG R00465; MetaNetX MNXR100332

5. OXACOAL, EC 6.2.1.8
   ATP + CoA + Oxalate <=> AMP + Oxalyl-CoA + Diphosphate  (cytosol)
   Rhea 18293, 18294; KEGG R01558; MetaNetX MNXR102232